pcSecPichia_NG (edkerk/pcSecYeastSpecies): Reactions with no subsystem (part 79 of 116)
Organism: Komagataella phaffii GS115
18053 reactions and 849 genes.

15428. r_PAS_chr1-4_0423_peptide_translation
   1466 H2O + 733 ATP + 733 GTP + 13 L-Tyrosyl-tRNA(Tyr) + 27 L-Alanyl-tRNA(Ala) + 21 L-Arginyl-tRNA(Arg) + 13 L-Asparaginyl-tRNA(Asn) + 3 L-Cysteinyl-tRNA(Cys) + 11 L-Glutaminyl-tRNA(Gln) + 28 Glycyl-tRNA(Gly) + 5 L-Histidyl-tRNA(His) + 26 L-Isoleucyl-tRNA(Ile) + 34 L-Leucyl-tRNA(Leu) + 24 L-Lysine-tRNA (Lys) + 11 L-Methionyl-tRNA (Met) + 15 L-Phenylalanyl-tRNA(Phe) + 13 L-Prolyl-tRNA(Pro) + 40 L-Seryl-tRNA(Ser) + 20 L-Threonyl-tRNA(Thr) + 6 L-Tryptophanyl-tRNA(Trp) + 22 L-Valyl-tRNA(Val) + 11 L-Aspartyl-tRNA(Asp) + 23 L-Glutamyl-tRNA(Glu) => 1466 H+ + 1466 Phosphate + 733 ADP + 733 GDP + 13 tRNA(Tyr) + 27 tRNA(Ala) + 21 tRNA(Arg) + 13 tRNA(Asn) + 3 tRNA(Cys) + 11 tRNA(Gln) + 28 tRNA(Gly) + 5 tRNA(His) + 26 tRNA(Ile) + 34 tRNA(Leu) + 24 tRNA(Lys) + 11 tRNA(Met) + 15 tRNA(Phe) + 13 tRNA(Pro) + 40 tRNA(Ser) + 20 tRNA(Thr) + 6 tRNA(Trp) + 22 tRNA(Val) + 11 tRNA(Asp) + 23 tRNA (Glu) + PAS_chr1-4_0423_peptide  (cytoplasm)

15429. r_PAS_chr1-4_0425_peptide_translation
   1674 H2O + 837 ATP + 837 GTP + 7 L-Tyrosyl-tRNA(Tyr) + 32 L-Alanyl-tRNA(Ala) + 27 L-Arginyl-tRNA(Arg) + 20 L-Asparaginyl-tRNA(Asn) + 9 L-Cysteinyl-tRNA(Cys) + 10 L-Glutaminyl-tRNA(Gln) + 25 Glycyl-tRNA(Gly) + 9 L-Histidyl-tRNA(His) + 13 L-Isoleucyl-tRNA(Ile) + 45 L-Leucyl-tRNA(Leu) + 37 L-Lysine-tRNA (Lys) + 10 L-Methionyl-tRNA (Met) + 12 L-Phenylalanyl-tRNA(Phe) + 22 L-Prolyl-tRNA(Pro) + 26 L-Seryl-tRNA(Ser) + 30 L-Threonyl-tRNA(Thr) + 4 L-Tryptophanyl-tRNA(Trp) + 25 L-Valyl-tRNA(Val) + 25 L-Aspartyl-tRNA(Asp) + 30 L-Glutamyl-tRNA(Glu) => 1674 H+ + 1674 Phosphate + 837 ADP + 837 GDP + 7 tRNA(Tyr) + 32 tRNA(Ala) + 27 tRNA(Arg) + 20 tRNA(Asn) + 9 tRNA(Cys) + 10 tRNA(Gln) + 25 tRNA(Gly) + 9 tRNA(His) + 13 tRNA(Ile) + 45 tRNA(Leu) + 37 tRNA(Lys) + 10 tRNA(Met) + 12 tRNA(Phe) + 22 tRNA(Pro) + 26 tRNA(Ser) + 30 tRNA(Thr) + 4 tRNA(Trp) + 25 tRNA(Val) + 25 tRNA(Asp) + 30 tRNA (Glu) + PAS_chr1-4_0425_peptide  (cytoplasm)

15430. r_PAS_chr1-4_0426_peptide_translation
   1250 H2O + 625 ATP + 625 GTP + 12 L-Tyrosyl-tRNA(Tyr) + 32 L-Alanyl-tRNA(Ala) + 7 L-Arginyl-tRNA(Arg) + 14 L-Asparaginyl-tRNA(Asn) + 4 L-Cysteinyl-tRNA(Cys) + 12 L-Glutaminyl-tRNA(Gln) + 23 Glycyl-tRNA(Gly) + L-Histidyl-tRNA(His) + 16 L-Isoleucyl-tRNA(Ile) + 26 L-Leucyl-tRNA(Leu) + 13 L-Lysine-tRNA (Lys) + 4 L-Methionyl-tRNA (Met) + 16 L-Phenylalanyl-tRNA(Phe) + 9 L-Prolyl-tRNA(Pro) + 32 L-Seryl-tRNA(Ser) + 13 L-Threonyl-tRNA(Thr) + 8 L-Tryptophanyl-tRNA(Trp) + 21 L-Valyl-tRNA(Val) + 31 L-Aspartyl-tRNA(Asp) + 18 L-Glutamyl-tRNA(Glu) => 1250 H+ + 1250 Phosphate + 625 ADP + 625 GDP + 12 tRNA(Tyr) + 32 tRNA(Ala) + 7 tRNA(Arg) + 14 tRNA(Asn) + 4 tRNA(Cys) + 12 tRNA(Gln) + 23 tRNA(Gly) + tRNA(His) + 16 tRNA(Ile) + 26 tRNA(Leu) + 13 tRNA(Lys) + 4 tRNA(Met) + 16 tRNA(Phe) + 9 tRNA(Pro) + 32 tRNA(Ser) + 13 tRNA(Thr) + 8 tRNA(Trp) + 21 tRNA(Val) + 31 tRNA(Asp) + 18 tRNA (Glu) + PAS_chr1-4_0426_peptide  (cytoplasm)

15431. r_PAS_chr1-4_0429_peptide_translation
   1134 H2O + 567 ATP + 567 GTP + 7 L-Tyrosyl-tRNA(Tyr) + 15 L-Alanyl-tRNA(Ala) + 7 L-Arginyl-tRNA(Arg) + 18 L-Asparaginyl-tRNA(Asn) + 6 L-Cysteinyl-tRNA(Cys) + 11 L-Glutaminyl-tRNA(Gln) + 11 Glycyl-tRNA(Gly) + 8 L-Histidyl-tRNA(His) + 16 L-Isoleucyl-tRNA(Ile) + 29 L-Leucyl-tRNA(Leu) + 25 L-Lysine-tRNA (Lys) + 8 L-Methionyl-tRNA (Met) + 13 L-Phenylalanyl-tRNA(Phe) + 11 L-Prolyl-tRNA(Pro) + 18 L-Seryl-tRNA(Ser) + 18 L-Threonyl-tRNA(Thr) + 6 L-Tryptophanyl-tRNA(Trp) + 12 L-Valyl-tRNA(Val) + 20 L-Aspartyl-tRNA(Asp) + 24 L-Glutamyl-tRNA(Glu) => 1134 H+ + 1134 Phosphate + 567 ADP + 567 GDP + 7 tRNA(Tyr) + 15 tRNA(Ala) + 7 tRNA(Arg) + 18 tRNA(Asn) + 6 tRNA(Cys) + 11 tRNA(Gln) + 11 tRNA(Gly) + 8 tRNA(His) + 16 tRNA(Ile) + 29 tRNA(Leu) + 25 tRNA(Lys) + 8 tRNA(Met) + 13 tRNA(Phe) + 11 tRNA(Pro) + 18 tRNA(Ser) + 18 tRNA(Thr) + 6 tRNA(Trp) + 12 tRNA(Val) + 20 tRNA(Asp) + 24 tRNA (Glu) + PAS_chr1-4_0429_peptide  (cytoplasm)

15432. r_PAS_chr1-4_0441_peptide_translation
   2854 H2O + 1427 ATP + 1427 GTP + 31 L-Tyrosyl-tRNA(Tyr) + 41 L-Alanyl-tRNA(Ala) + 28 L-Arginyl-tRNA(Arg) + 40 L-Asparaginyl-tRNA(Asn) + 12 L-Cysteinyl-tRNA(Cys) + 25 L-Glutaminyl-tRNA(Gln) + 47 Glycyl-tRNA(Gly) + 27 L-Histidyl-tRNA(His) + 42 L-Isoleucyl-tRNA(Ile) + 52 L-Leucyl-tRNA(Leu) + 41 L-Lysine-tRNA (Lys) + 16 L-Methionyl-tRNA (Met) + 36 L-Phenylalanyl-tRNA(Phe) + 40 L-Prolyl-tRNA(Pro) + 49 L-Seryl-tRNA(Ser) + 41 L-Threonyl-tRNA(Thr) + 11 L-Tryptophanyl-tRNA(Trp) + 45 L-Valyl-tRNA(Val) + 47 L-Aspartyl-tRNA(Asp) + 42 L-Glutamyl-tRNA(Glu) => 2854 H+ + 2854 Phosphate + 1427 ADP + 1427 GDP + 31 tRNA(Tyr) + 41 tRNA(Ala) + 28 tRNA(Arg) + 40 tRNA(Asn) + 12 tRNA(Cys) + 25 tRNA(Gln) + 47 tRNA(Gly) + 27 tRNA(His) + 42 tRNA(Ile) + 52 tRNA(Leu) + 41 tRNA(Lys) + 16 tRNA(Met) + 36 tRNA(Phe) + 40 tRNA(Pro) + 49 tRNA(Ser) + 41 tRNA(Thr) + 11 tRNA(Trp) + 45 tRNA(Val) + 47 tRNA(Asp) + 42 tRNA (Glu) + PAS_chr1-4_0441_peptide  (cytoplasm)

15433. r_PAS_chr1-4_0445_peptide_translation
   650 H2O + 325 ATP + 325 GTP + 2 L-Tyrosyl-tRNA(Tyr) + 24 L-Alanyl-tRNA(Ala) + 5 L-Arginyl-tRNA(Arg) + 7 L-Asparaginyl-tRNA(Asn) + 5 L-Glutaminyl-tRNA(Gln) + 8 Glycyl-tRNA(Gly) + 2 L-Histidyl-tRNA(His) + 11 L-Isoleucyl-tRNA(Ile) + 15 L-Leucyl-tRNA(Leu) + 10 L-Lysine-tRNA (Lys) + 3 L-Methionyl-tRNA (Met) + 4 L-Phenylalanyl-tRNA(Phe) + 5 L-Prolyl-tRNA(Pro) + 17 L-Seryl-tRNA(Ser) + 6 L-Threonyl-tRNA(Thr) + 16 L-Valyl-tRNA(Val) + 6 L-Aspartyl-tRNA(Asp) + 16 L-Glutamyl-tRNA(Glu) => 650 H+ + 650 Phosphate + 325 ADP + 325 GDP + 2 tRNA(Tyr) + 24 tRNA(Ala) + 5 tRNA(Arg) + 7 tRNA(Asn) + 5 tRNA(Gln) + 8 tRNA(Gly) + 2 tRNA(His) + 11 tRNA(Ile) + 15 tRNA(Leu) + 10 tRNA(Lys) + 3 tRNA(Met) + 4 tRNA(Phe) + 5 tRNA(Pro) + 17 tRNA(Ser) + 6 tRNA(Thr) + 16 tRNA(Val) + 6 tRNA(Asp) + 16 tRNA (Glu) + PAS_chr1-4_0445_peptide  (cytoplasm)

15434. r_PAS_chr1-4_0447_peptide_translation
   1902 H2O + 951 ATP + 951 GTP + 14 L-Tyrosyl-tRNA(Tyr) + 25 L-Alanyl-tRNA(Ala) + 20 L-Arginyl-tRNA(Arg) + 23 L-Asparaginyl-tRNA(Asn) + 11 L-Cysteinyl-tRNA(Cys) + 19 L-Glutaminyl-tRNA(Gln) + 31 Glycyl-tRNA(Gly) + 10 L-Histidyl-tRNA(His) + 35 L-Isoleucyl-tRNA(Ile) + 48 L-Leucyl-tRNA(Leu) + 22 L-Lysine-tRNA (Lys) + 10 L-Methionyl-tRNA (Met) + 20 L-Phenylalanyl-tRNA(Phe) + 19 L-Prolyl-tRNA(Pro) + 55 L-Seryl-tRNA(Ser) + 25 L-Threonyl-tRNA(Thr) + 5 L-Tryptophanyl-tRNA(Trp) + 37 L-Valyl-tRNA(Val) + 18 L-Aspartyl-tRNA(Asp) + 28 L-Glutamyl-tRNA(Glu) => 1902 H+ + 1902 Phosphate + 951 ADP + 951 GDP + 14 tRNA(Tyr) + 25 tRNA(Ala) + 20 tRNA(Arg) + 23 tRNA(Asn) + 11 tRNA(Cys) + 19 tRNA(Gln) + 31 tRNA(Gly) + 10 tRNA(His) + 35 tRNA(Ile) + 48 tRNA(Leu) + 22 tRNA(Lys) + 10 tRNA(Met) + 20 tRNA(Phe) + 19 tRNA(Pro) + 55 tRNA(Ser) + 25 tRNA(Thr) + 5 tRNA(Trp) + 37 tRNA(Val) + 18 tRNA(Asp) + 28 tRNA (Glu) + PAS_chr1-4_0447_peptide  (cytoplasm)

15435. r_PAS_chr1-4_0448_peptide_translation
   778 H2O + 389 ATP + 389 GTP + 5 L-Tyrosyl-tRNA(Tyr) + 8 L-Alanyl-tRNA(Ala) + 6 L-Arginyl-tRNA(Arg) + 12 L-Asparaginyl-tRNA(Asn) + L-Cysteinyl-tRNA(Cys) + 10 L-Glutaminyl-tRNA(Gln) + 13 Glycyl-tRNA(Gly) + 2 L-Histidyl-tRNA(His) + 12 L-Isoleucyl-tRNA(Ile) + 27 L-Leucyl-tRNA(Leu) + 19 L-Lysine-tRNA (Lys) + 2 L-Methionyl-tRNA (Met) + 9 L-Phenylalanyl-tRNA(Phe) + 3 L-Prolyl-tRNA(Pro) + 11 L-Seryl-tRNA(Ser) + 14 L-Threonyl-tRNA(Thr) + 17 L-Valyl-tRNA(Val) + 12 L-Aspartyl-tRNA(Asp) + 11 L-Glutamyl-tRNA(Glu) => 778 H+ + 778 Phosphate + 389 ADP + 389 GDP + 5 tRNA(Tyr) + 8 tRNA(Ala) + 6 tRNA(Arg) + 12 tRNA(Asn) + tRNA(Cys) + 10 tRNA(Gln) + 13 tRNA(Gly) + 2 tRNA(His) + 12 tRNA(Ile) + 27 tRNA(Leu) + 19 tRNA(Lys) + 2 tRNA(Met) + 9 tRNA(Phe) + 3 tRNA(Pro) + 11 tRNA(Ser) + 14 tRNA(Thr) + 17 tRNA(Val) + 12 tRNA(Asp) + 11 tRNA (Glu) + PAS_chr1-4_0448_peptide  (cytoplasm)

15436. r_PAS_chr1-4_0450_peptide_translation
   1222 H2O + 611 ATP + 611 GTP + 11 L-Tyrosyl-tRNA(Tyr) + 26 L-Alanyl-tRNA(Ala) + 7 L-Arginyl-tRNA(Arg) + 16 L-Asparaginyl-tRNA(Asn) + L-Cysteinyl-tRNA(Cys) + 9 L-Glutaminyl-tRNA(Gln) + 17 Glycyl-tRNA(Gly) + 4 L-Histidyl-tRNA(His) + 25 L-Isoleucyl-tRNA(Ile) + 28 L-Leucyl-tRNA(Leu) + 31 L-Lysine-tRNA (Lys) + 4 L-Methionyl-tRNA (Met) + 11 L-Phenylalanyl-tRNA(Phe) + 9 L-Prolyl-tRNA(Pro) + 19 L-Seryl-tRNA(Ser) + 14 L-Threonyl-tRNA(Thr) + 5 L-Tryptophanyl-tRNA(Trp) + 22 L-Valyl-tRNA(Val) + 19 L-Aspartyl-tRNA(Asp) + 27 L-Glutamyl-tRNA(Glu) => 1222 H+ + 1222 Phosphate + 611 ADP + 611 GDP + 11 tRNA(Tyr) + 26 tRNA(Ala) + 7 tRNA(Arg) + 16 tRNA(Asn) + tRNA(Cys) + 9 tRNA(Gln) + 17 tRNA(Gly) + 4 tRNA(His) + 25 tRNA(Ile) + 28 tRNA(Leu) + 31 tRNA(Lys) + 4 tRNA(Met) + 11 tRNA(Phe) + 9 tRNA(Pro) + 19 tRNA(Ser) + 14 tRNA(Thr) + 5 tRNA(Trp) + 22 tRNA(Val) + 19 tRNA(Asp) + 27 tRNA (Glu) + PAS_chr1-4_0450_peptide  (cytoplasm)

15437. r_PAS_chr1-4_0458_peptide_translation
   2438 H2O + 1219 ATP + 1219 GTP + 17 L-Tyrosyl-tRNA(Tyr) + 47 L-Alanyl-tRNA(Ala) + 23 L-Arginyl-tRNA(Arg) + 24 L-Asparaginyl-tRNA(Asn) + 13 L-Cysteinyl-tRNA(Cys) + 20 L-Glutaminyl-tRNA(Gln) + 60 Glycyl-tRNA(Gly) + 12 L-Histidyl-tRNA(His) + 43 L-Isoleucyl-tRNA(Ile) + 45 L-Leucyl-tRNA(Leu) + 44 L-Lysine-tRNA (Lys) + 24 L-Methionyl-tRNA (Met) + 22 L-Phenylalanyl-tRNA(Phe) + 28 L-Prolyl-tRNA(Pro) + 45 L-Seryl-tRNA(Ser) + 35 L-Threonyl-tRNA(Thr) + 3 L-Tryptophanyl-tRNA(Trp) + 35 L-Valyl-tRNA(Val) + 34 L-Aspartyl-tRNA(Asp) + 35 L-Glutamyl-tRNA(Glu) => 2438 H+ + 2438 Phosphate + 1219 ADP + 1219 GDP + 17 tRNA(Tyr) + 47 tRNA(Ala) + 23 tRNA(Arg) + 24 tRNA(Asn) + 13 tRNA(Cys) + 20 tRNA(Gln) + 60 tRNA(Gly) + 12 tRNA(His) + 43 tRNA(Ile) + 45 tRNA(Leu) + 44 tRNA(Lys) + 24 tRNA(Met) + 22 tRNA(Phe) + 28 tRNA(Pro) + 45 tRNA(Ser) + 35 tRNA(Thr) + 3 tRNA(Trp) + 35 tRNA(Val) + 34 tRNA(Asp) + 35 tRNA (Glu) + PAS_chr1-4_0458_peptide  (cytoplasm)

15438. r_PAS_chr1-4_0459_peptide_translation
   1714 H2O + 857 ATP + 857 GTP + 17 L-Tyrosyl-tRNA(Tyr) + 11 L-Alanyl-tRNA(Ala) + 17 L-Arginyl-tRNA(Arg) + 33 L-Asparaginyl-tRNA(Asn) + 3 L-Cysteinyl-tRNA(Cys) + 23 L-Glutaminyl-tRNA(Gln) + 19 Glycyl-tRNA(Gly) + 8 L-Histidyl-tRNA(His) + 27 L-Isoleucyl-tRNA(Ile) + 61 L-Leucyl-tRNA(Leu) + 21 L-Lysine-tRNA (Lys) + 12 L-Methionyl-tRNA (Met) + 20 L-Phenylalanyl-tRNA(Phe) + 15 L-Prolyl-tRNA(Pro) + 41 L-Seryl-tRNA(Ser) + 22 L-Threonyl-tRNA(Thr) + 6 L-Tryptophanyl-tRNA(Trp) + 23 L-Valyl-tRNA(Val) + 20 L-Aspartyl-tRNA(Asp) + 29 L-Glutamyl-tRNA(Glu) => 1714 H+ + 1714 Phosphate + 857 ADP + 857 GDP + 17 tRNA(Tyr) + 11 tRNA(Ala) + 17 tRNA(Arg) + 33 tRNA(Asn) + 3 tRNA(Cys) + 23 tRNA(Gln) + 19 tRNA(Gly) + 8 tRNA(His) + 27 tRNA(Ile) + 61 tRNA(Leu) + 21 tRNA(Lys) + 12 tRNA(Met) + 20 tRNA(Phe) + 15 tRNA(Pro) + 41 tRNA(Ser) + 22 tRNA(Thr) + 6 tRNA(Trp) + 23 tRNA(Val) + 20 tRNA(Asp) + 29 tRNA (Glu) + PAS_chr1-4_0459_peptide  (cytoplasm)

15439. r_PAS_chr1-4_0463_peptide_translation
   1846 H2O + 923 ATP + 923 GTP + 18 L-Tyrosyl-tRNA(Tyr) + 28 L-Alanyl-tRNA(Ala) + 21 L-Arginyl-tRNA(Arg) + 23 L-Asparaginyl-tRNA(Asn) + 9 L-Cysteinyl-tRNA(Cys) + 24 L-Glutaminyl-tRNA(Gln) + 27 Glycyl-tRNA(Gly) + 8 L-Histidyl-tRNA(His) + 26 L-Isoleucyl-tRNA(Ile) + 39 L-Leucyl-tRNA(Leu) + 45 L-Lysine-tRNA (Lys) + 6 L-Methionyl-tRNA (Met) + 20 L-Phenylalanyl-tRNA(Phe) + 19 L-Prolyl-tRNA(Pro) + 24 L-Seryl-tRNA(Ser) + 14 L-Threonyl-tRNA(Thr) + 6 L-Tryptophanyl-tRNA(Trp) + 30 L-Valyl-tRNA(Val) + 24 L-Aspartyl-tRNA(Asp) + 50 L-Glutamyl-tRNA(Glu) => 1846 H+ + 1846 Phosphate + 923 ADP + 923 GDP + 18 tRNA(Tyr) + 28 tRNA(Ala) + 21 tRNA(Arg) + 23 tRNA(Asn) + 9 tRNA(Cys) + 24 tRNA(Gln) + 27 tRNA(Gly) + 8 tRNA(His) + 26 tRNA(Ile) + 39 tRNA(Leu) + 45 tRNA(Lys) + 6 tRNA(Met) + 20 tRNA(Phe) + 19 tRNA(Pro) + 24 tRNA(Ser) + 14 tRNA(Thr) + 6 tRNA(Trp) + 30 tRNA(Val) + 24 tRNA(Asp) + 50 tRNA (Glu) + PAS_chr1-4_0463_peptide  (cytoplasm)

15440. r_PAS_chr1-4_0465_peptide_translation
   1162 H2O + 581 ATP + 581 GTP + 9 L-Tyrosyl-tRNA(Tyr) + 33 L-Alanyl-tRNA(Ala) + 15 L-Arginyl-tRNA(Arg) + 17 L-Asparaginyl-tRNA(Asn) + L-Cysteinyl-tRNA(Cys) + 6 L-Glutaminyl-tRNA(Gln) + 13 Glycyl-tRNA(Gly) + 3 L-Histidyl-tRNA(His) + 22 L-Isoleucyl-tRNA(Ile) + 25 L-Leucyl-tRNA(Leu) + 22 L-Lysine-tRNA (Lys) + 7 L-Methionyl-tRNA (Met) + 9 L-Phenylalanyl-tRNA(Phe) + 6 L-Prolyl-tRNA(Pro) + 28 L-Seryl-tRNA(Ser) + 20 L-Threonyl-tRNA(Thr) + 18 L-Valyl-tRNA(Val) + 16 L-Aspartyl-tRNA(Asp) + 20 L-Glutamyl-tRNA(Glu) => 1162 H+ + 1162 Phosphate + 581 ADP + 581 GDP + 9 tRNA(Tyr) + 33 tRNA(Ala) + 15 tRNA(Arg) + 17 tRNA(Asn) + tRNA(Cys) + 6 tRNA(Gln) + 13 tRNA(Gly) + 3 tRNA(His) + 22 tRNA(Ile) + 25 tRNA(Leu) + 22 tRNA(Lys) + 7 tRNA(Met) + 9 tRNA(Phe) + 6 tRNA(Pro) + 28 tRNA(Ser) + 20 tRNA(Thr) + 18 tRNA(Val) + 16 tRNA(Asp) + 20 tRNA (Glu) + PAS_chr1-4_0465_peptide  (cytoplasm)

15441. r_PAS_chr1-4_0468_peptide_translation
   2010 H2O + 1005 ATP + 1005 GTP + 25 L-Tyrosyl-tRNA(Tyr) + 33 L-Alanyl-tRNA(Ala) + 27 L-Arginyl-tRNA(Arg) + 27 L-Asparaginyl-tRNA(Asn) + 9 L-Cysteinyl-tRNA(Cys) + 18 L-Glutaminyl-tRNA(Gln) + 36 Glycyl-tRNA(Gly) + 12 L-Histidyl-tRNA(His) + 23 L-Isoleucyl-tRNA(Ile) + 38 L-Leucyl-tRNA(Leu) + 27 L-Lysine-tRNA (Lys) + 9 L-Methionyl-tRNA (Met) + 23 L-Phenylalanyl-tRNA(Phe) + 19 L-Prolyl-tRNA(Pro) + 41 L-Seryl-tRNA(Ser) + 28 L-Threonyl-tRNA(Thr) + 5 L-Tryptophanyl-tRNA(Trp) + 41 L-Valyl-tRNA(Val) + 25 L-Aspartyl-tRNA(Asp) + 36 L-Glutamyl-tRNA(Glu) => 2010 H+ + 2010 Phosphate + 1005 ADP + 1005 GDP + 25 tRNA(Tyr) + 33 tRNA(Ala) + 27 tRNA(Arg) + 27 tRNA(Asn) + 9 tRNA(Cys) + 18 tRNA(Gln) + 36 tRNA(Gly) + 12 tRNA(His) + 23 tRNA(Ile) + 38 tRNA(Leu) + 27 tRNA(Lys) + 9 tRNA(Met) + 23 tRNA(Phe) + 19 tRNA(Pro) + 41 tRNA(Ser) + 28 tRNA(Thr) + 5 tRNA(Trp) + 41 tRNA(Val) + 25 tRNA(Asp) + 36 tRNA (Glu) + PAS_chr1-4_0468_peptide  (cytoplasm)

15442. r_PAS_chr1-4_0470_peptide_translation
   2494 H2O + 1247 ATP + 1247 GTP + 35 L-Tyrosyl-tRNA(Tyr) + 22 L-Alanyl-tRNA(Ala) + 18 L-Arginyl-tRNA(Arg) + 31 L-Asparaginyl-tRNA(Asn) + 6 L-Cysteinyl-tRNA(Cys) + 20 L-Glutaminyl-tRNA(Gln) + 21 Glycyl-tRNA(Gly) + 12 L-Histidyl-tRNA(His) + 55 L-Isoleucyl-tRNA(Ile) + 98 L-Leucyl-tRNA(Leu) + 42 L-Lysine-tRNA (Lys) + 13 L-Methionyl-tRNA (Met) + 38 L-Phenylalanyl-tRNA(Phe) + 20 L-Prolyl-tRNA(Pro) + 58 L-Seryl-tRNA(Ser) + 34 L-Threonyl-tRNA(Thr) + 13 L-Tryptophanyl-tRNA(Trp) + 40 L-Valyl-tRNA(Val) + 25 L-Aspartyl-tRNA(Asp) + 22 L-Glutamyl-tRNA(Glu) => 2494 H+ + 2494 Phosphate + 1247 ADP + 1247 GDP + 35 tRNA(Tyr) + 22 tRNA(Ala) + 18 tRNA(Arg) + 31 tRNA(Asn) + 6 tRNA(Cys) + 20 tRNA(Gln) + 21 tRNA(Gly) + 12 tRNA(His) + 55 tRNA(Ile) + 98 tRNA(Leu) + 42 tRNA(Lys) + 13 tRNA(Met) + 38 tRNA(Phe) + 20 tRNA(Pro) + 58 tRNA(Ser) + 34 tRNA(Thr) + 13 tRNA(Trp) + 40 tRNA(Val) + 25 tRNA(Asp) + 22 tRNA (Glu) + PAS_chr1-4_0470_peptide  (cytoplasm)

15443. r_PAS_chr1-4_0475_peptide_translation
   1982 H2O + 991 ATP + 991 GTP + 27 L-Tyrosyl-tRNA(Tyr) + 27 L-Alanyl-tRNA(Ala) + 22 L-Arginyl-tRNA(Arg) + 23 L-Asparaginyl-tRNA(Asn) + 4 L-Cysteinyl-tRNA(Cys) + 19 L-Glutaminyl-tRNA(Gln) + 18 Glycyl-tRNA(Gly) + 8 L-Histidyl-tRNA(His) + 49 L-Isoleucyl-tRNA(Ile) + 55 L-Leucyl-tRNA(Leu) + 18 L-Lysine-tRNA (Lys) + 5 L-Methionyl-tRNA (Met) + 44 L-Phenylalanyl-tRNA(Phe) + 22 L-Prolyl-tRNA(Pro) + 34 L-Seryl-tRNA(Ser) + 38 L-Threonyl-tRNA(Thr) + 12 L-Tryptophanyl-tRNA(Trp) + 33 L-Valyl-tRNA(Val) + 17 L-Aspartyl-tRNA(Asp) + 20 L-Glutamyl-tRNA(Glu) => 1982 H+ + 1982 Phosphate + 991 ADP + 991 GDP + 27 tRNA(Tyr) + 27 tRNA(Ala) + 22 tRNA(Arg) + 23 tRNA(Asn) + 4 tRNA(Cys) + 19 tRNA(Gln) + 18 tRNA(Gly) + 8 tRNA(His) + 49 tRNA(Ile) + 55 tRNA(Leu) + 18 tRNA(Lys) + 5 tRNA(Met) + 44 tRNA(Phe) + 22 tRNA(Pro) + 34 tRNA(Ser) + 38 tRNA(Thr) + 12 tRNA(Trp) + 33 tRNA(Val) + 17 tRNA(Asp) + 20 tRNA (Glu) + PAS_chr1-4_0475_peptide  (cytoplasm)

15444. r_PAS_chr1-4_0479_peptide_translation
   2310 H2O + 1155 ATP + 1155 GTP + 21 L-Tyrosyl-tRNA(Tyr) + 57 L-Alanyl-tRNA(Ala) + 23 L-Arginyl-tRNA(Arg) + 15 L-Asparaginyl-tRNA(Asn) + 10 L-Cysteinyl-tRNA(Cys) + 12 L-Glutaminyl-tRNA(Gln) + 47 Glycyl-tRNA(Gly) + 8 L-Histidyl-tRNA(His) + 42 L-Isoleucyl-tRNA(Ile) + 64 L-Leucyl-tRNA(Leu) + 23 L-Lysine-tRNA (Lys) + 17 L-Methionyl-tRNA (Met) + 38 L-Phenylalanyl-tRNA(Phe) + 23 L-Prolyl-tRNA(Pro) + 48 L-Seryl-tRNA(Ser) + 28 L-Threonyl-tRNA(Thr) + 13 L-Tryptophanyl-tRNA(Trp) + 49 L-Valyl-tRNA(Val) + 16 L-Aspartyl-tRNA(Asp) + 23 L-Glutamyl-tRNA(Glu) => 2310 H+ + 2310 Phosphate + 1155 ADP + 1155 GDP + 21 tRNA(Tyr) + 57 tRNA(Ala) + 23 tRNA(Arg) + 15 tRNA(Asn) + 10 tRNA(Cys) + 12 tRNA(Gln) + 47 tRNA(Gly) + 8 tRNA(His) + 42 tRNA(Ile) + 64 tRNA(Leu) + 23 tRNA(Lys) + 17 tRNA(Met) + 38 tRNA(Phe) + 23 tRNA(Pro) + 48 tRNA(Ser) + 28 tRNA(Thr) + 13 tRNA(Trp) + 49 tRNA(Val) + 16 tRNA(Asp) + 23 tRNA (Glu) + PAS_chr1-4_0479_peptide  (cytoplasm)

15445. r_PAS_chr1-4_0487_peptide_translation
   714 H2O + 357 ATP + 357 GTP + 11 L-Tyrosyl-tRNA(Tyr) + 18 L-Alanyl-tRNA(Ala) + 11 L-Arginyl-tRNA(Arg) + 4 L-Asparaginyl-tRNA(Asn) + L-Cysteinyl-tRNA(Cys) + 7 L-Glutaminyl-tRNA(Gln) + 14 Glycyl-tRNA(Gly) + 5 L-Histidyl-tRNA(His) + 10 L-Isoleucyl-tRNA(Ile) + 23 L-Leucyl-tRNA(Leu) + 6 L-Lysine-tRNA (Lys) + 2 L-Methionyl-tRNA (Met) + 8 L-Phenylalanyl-tRNA(Phe) + 7 L-Prolyl-tRNA(Pro) + 14 L-Seryl-tRNA(Ser) + 12 L-Threonyl-tRNA(Thr) + 2 L-Tryptophanyl-tRNA(Trp) + 14 L-Valyl-tRNA(Val) + 4 L-Aspartyl-tRNA(Asp) + 5 L-Glutamyl-tRNA(Glu) => 714 H+ + 714 Phosphate + 357 ADP + 357 GDP + 11 tRNA(Tyr) + 18 tRNA(Ala) + 11 tRNA(Arg) + 4 tRNA(Asn) + tRNA(Cys) + 7 tRNA(Gln) + 14 tRNA(Gly) + 5 tRNA(His) + 10 tRNA(Ile) + 23 tRNA(Leu) + 6 tRNA(Lys) + 2 tRNA(Met) + 8 tRNA(Phe) + 7 tRNA(Pro) + 14 tRNA(Ser) + 12 tRNA(Thr) + 2 tRNA(Trp) + 14 tRNA(Val) + 4 tRNA(Asp) + 5 tRNA (Glu) + PAS_chr1-4_0487_peptide  (cytoplasm)

15446. r_PAS_chr1-4_0489_peptide_translation
   1582 H2O + 791 ATP + 791 GTP + 14 L-Tyrosyl-tRNA(Tyr) + 37 L-Alanyl-tRNA(Ala) + 14 L-Arginyl-tRNA(Arg) + 17 L-Asparaginyl-tRNA(Asn) + L-Cysteinyl-tRNA(Cys) + 13 L-Glutaminyl-tRNA(Gln) + 31 Glycyl-tRNA(Gly) + 14 L-Histidyl-tRNA(His) + 24 L-Isoleucyl-tRNA(Ile) + 37 L-Leucyl-tRNA(Leu) + 20 L-Lysine-tRNA (Lys) + 5 L-Methionyl-tRNA (Met) + 16 L-Phenylalanyl-tRNA(Phe) + 15 L-Prolyl-tRNA(Pro) + 38 L-Seryl-tRNA(Ser) + 25 L-Threonyl-tRNA(Thr) + 2 L-Tryptophanyl-tRNA(Trp) + 29 L-Valyl-tRNA(Val) + 18 L-Aspartyl-tRNA(Asp) + 25 L-Glutamyl-tRNA(Glu) => 1582 H+ + 1582 Phosphate + 791 ADP + 791 GDP + 14 tRNA(Tyr) + 37 tRNA(Ala) + 14 tRNA(Arg) + 17 tRNA(Asn) + tRNA(Cys) + 13 tRNA(Gln) + 31 tRNA(Gly) + 14 tRNA(His) + 24 tRNA(Ile) + 37 tRNA(Leu) + 20 tRNA(Lys) + 5 tRNA(Met) + 16 tRNA(Phe) + 15 tRNA(Pro) + 38 tRNA(Ser) + 25 tRNA(Thr) + 2 tRNA(Trp) + 29 tRNA(Val) + 18 tRNA(Asp) + 25 tRNA (Glu) + PAS_chr1-4_0489_peptide  (cytoplasm)

15447. r_PAS_chr1-4_0496_peptide_translation
   1982 H2O + 991 ATP + 991 GTP + 17 L-Tyrosyl-tRNA(Tyr) + 26 L-Alanyl-tRNA(Ala) + 20 L-Arginyl-tRNA(Arg) + 32 L-Asparaginyl-tRNA(Asn) + 4 L-Cysteinyl-tRNA(Cys) + 26 L-Glutaminyl-tRNA(Gln) + 31 Glycyl-tRNA(Gly) + 6 L-Histidyl-tRNA(His) + 26 L-Isoleucyl-tRNA(Ile) + 55 L-Leucyl-tRNA(Leu) + 33 L-Lysine-tRNA (Lys) + 6 L-Methionyl-tRNA (Met) + 25 L-Phenylalanyl-tRNA(Phe) + 21 L-Prolyl-tRNA(Pro) + 41 L-Seryl-tRNA(Ser) + 22 L-Threonyl-tRNA(Thr) + 6 L-Tryptophanyl-tRNA(Trp) + 33 L-Valyl-tRNA(Val) + 23 L-Aspartyl-tRNA(Asp) + 42 L-Glutamyl-tRNA(Glu) => 1982 H+ + 1982 Phosphate + 991 ADP + 991 GDP + 17 tRNA(Tyr) + 26 tRNA(Ala) + 20 tRNA(Arg) + 32 tRNA(Asn) + 4 tRNA(Cys) + 26 tRNA(Gln) + 31 tRNA(Gly) + 6 tRNA(His) + 26 tRNA(Ile) + 55 tRNA(Leu) + 33 tRNA(Lys) + 6 tRNA(Met) + 25 tRNA(Phe) + 21 tRNA(Pro) + 41 tRNA(Ser) + 22 tRNA(Thr) + 6 tRNA(Trp) + 33 tRNA(Val) + 23 tRNA(Asp) + 42 tRNA (Glu) + PAS_chr1-4_0496_peptide  (cytoplasm)

15448. r_PAS_chr1-4_0514_peptide_translation
   3050 H2O + 1525 ATP + 1525 GTP + 26 L-Tyrosyl-tRNA(Tyr) + 43 L-Alanyl-tRNA(Ala) + 34 L-Arginyl-tRNA(Arg) + 51 L-Asparaginyl-tRNA(Asn) + 5 L-Cysteinyl-tRNA(Cys) + 46 L-Glutaminyl-tRNA(Gln) + 35 Glycyl-tRNA(Gly) + 14 L-Histidyl-tRNA(His) + 46 L-Isoleucyl-tRNA(Ile) + 68 L-Leucyl-tRNA(Leu) + 65 L-Lysine-tRNA (Lys) + 10 L-Methionyl-tRNA (Met) + 37 L-Phenylalanyl-tRNA(Phe) + 26 L-Prolyl-tRNA(Pro) + 58 L-Seryl-tRNA(Ser) + 39 L-Threonyl-tRNA(Thr) + 15 L-Tryptophanyl-tRNA(Trp) + 40 L-Valyl-tRNA(Val) + 51 L-Aspartyl-tRNA(Asp) + 53 L-Glutamyl-tRNA(Glu) => 3050 H+ + 3050 Phosphate + 1525 ADP + 1525 GDP + 26 tRNA(Tyr) + 43 tRNA(Ala) + 34 tRNA(Arg) + 51 tRNA(Asn) + 5 tRNA(Cys) + 46 tRNA(Gln) + 35 tRNA(Gly) + 14 tRNA(His) + 46 tRNA(Ile) + 68 tRNA(Leu) + 65 tRNA(Lys) + 10 tRNA(Met) + 37 tRNA(Phe) + 26 tRNA(Pro) + 58 tRNA(Ser) + 39 tRNA(Thr) + 15 tRNA(Trp) + 40 tRNA(Val) + 51 tRNA(Asp) + 53 tRNA (Glu) + PAS_chr1-4_0514_peptide  (cytoplasm)

15449. r_PAS_chr1-4_0519_peptide_translation
   2042 H2O + 1021 ATP + 1021 GTP + 19 L-Tyrosyl-tRNA(Tyr) + 35 L-Alanyl-tRNA(Ala) + 26 L-Arginyl-tRNA(Arg) + 39 L-Asparaginyl-tRNA(Asn) + 5 L-Cysteinyl-tRNA(Cys) + 25 L-Glutaminyl-tRNA(Gln) + 10 Glycyl-tRNA(Gly) + 12 L-Histidyl-tRNA(His) + 17 L-Isoleucyl-tRNA(Ile) + 37 L-Leucyl-tRNA(Leu) + 46 L-Lysine-tRNA (Lys) + 9 L-Methionyl-tRNA (Met) + 18 L-Phenylalanyl-tRNA(Phe) + 21 L-Prolyl-tRNA(Pro) + 44 L-Seryl-tRNA(Ser) + 23 L-Threonyl-tRNA(Thr) + 5 L-Tryptophanyl-tRNA(Trp) + 15 L-Valyl-tRNA(Val) + 39 L-Aspartyl-tRNA(Asp) + 65 L-Glutamyl-tRNA(Glu) => 2042 H+ + 2042 Phosphate + 1021 ADP + 1021 GDP + 19 tRNA(Tyr) + 35 tRNA(Ala) + 26 tRNA(Arg) + 39 tRNA(Asn) + 5 tRNA(Cys) + 25 tRNA(Gln) + 10 tRNA(Gly) + 12 tRNA(His) + 17 tRNA(Ile) + 37 tRNA(Leu) + 46 tRNA(Lys) + 9 tRNA(Met) + 18 tRNA(Phe) + 21 tRNA(Pro) + 44 tRNA(Ser) + 23 tRNA(Thr) + 5 tRNA(Trp) + 15 tRNA(Val) + 39 tRNA(Asp) + 65 tRNA (Glu) + PAS_chr1-4_0519_peptide  (cytoplasm)

15450. r_PAS_chr1-4_0524_peptide_translation
   1910 H2O + 955 ATP + 955 GTP + 16 L-Tyrosyl-tRNA(Tyr) + 26 L-Alanyl-tRNA(Ala) + 12 L-Arginyl-tRNA(Arg) + 25 L-Asparaginyl-tRNA(Asn) + 9 L-Cysteinyl-tRNA(Cys) + 18 L-Glutaminyl-tRNA(Gln) + 31 Glycyl-tRNA(Gly) + 17 L-Histidyl-tRNA(His) + 31 L-Isoleucyl-tRNA(Ile) + 47 L-Leucyl-tRNA(Leu) + 32 L-Lysine-tRNA (Lys) + 7 L-Methionyl-tRNA (Met) + 23 L-Phenylalanyl-tRNA(Phe) + 16 L-Prolyl-tRNA(Pro) + 36 L-Seryl-tRNA(Ser) + 35 L-Threonyl-tRNA(Thr) + 6 L-Tryptophanyl-tRNA(Trp) + 29 L-Valyl-tRNA(Val) + 28 L-Aspartyl-tRNA(Asp) + 33 L-Glutamyl-tRNA(Glu) => 1910 H+ + 1910 Phosphate + 955 ADP + 955 GDP + 16 tRNA(Tyr) + 26 tRNA(Ala) + 12 tRNA(Arg) + 25 tRNA(Asn) + 9 tRNA(Cys) + 18 tRNA(Gln) + 31 tRNA(Gly) + 17 tRNA(His) + 31 tRNA(Ile) + 47 tRNA(Leu) + 32 tRNA(Lys) + 7 tRNA(Met) + 23 tRNA(Phe) + 16 tRNA(Pro) + 36 tRNA(Ser) + 35 tRNA(Thr) + 6 tRNA(Trp) + 29 tRNA(Val) + 28 tRNA(Asp) + 33 tRNA (Glu) + PAS_chr1-4_0524_peptide  (cytoplasm)

15451. r_PAS_chr1-4_0534_peptide_translation
   3526 H2O + 1763 ATP + 1763 GTP + 26 L-Tyrosyl-tRNA(Tyr) + 48 L-Alanyl-tRNA(Ala) + 32 L-Arginyl-tRNA(Arg) + 38 L-Asparaginyl-tRNA(Asn) + 11 L-Cysteinyl-tRNA(Cys) + 24 L-Glutaminyl-tRNA(Gln) + 58 Glycyl-tRNA(Gly) + 19 L-Histidyl-tRNA(His) + 55 L-Isoleucyl-tRNA(Ile) + 76 L-Leucyl-tRNA(Leu) + 76 L-Lysine-tRNA (Lys) + 26 L-Methionyl-tRNA (Met) + 34 L-Phenylalanyl-tRNA(Phe) + 49 L-Prolyl-tRNA(Pro) + 59 L-Seryl-tRNA(Ser) + 49 L-Threonyl-tRNA(Thr) + 20 L-Tryptophanyl-tRNA(Trp) + 63 L-Valyl-tRNA(Val) + 61 L-Aspartyl-tRNA(Asp) + 57 L-Glutamyl-tRNA(Glu) => 3526 H+ + 3526 Phosphate + 1763 ADP + 1763 GDP + 26 tRNA(Tyr) + 48 tRNA(Ala) + 32 tRNA(Arg) + 38 tRNA(Asn) + 11 tRNA(Cys) + 24 tRNA(Gln) + 58 tRNA(Gly) + 19 tRNA(His) + 55 tRNA(Ile) + 76 tRNA(Leu) + 76 tRNA(Lys) + 26 tRNA(Met) + 34 tRNA(Phe) + 49 tRNA(Pro) + 59 tRNA(Ser) + 49 tRNA(Thr) + 20 tRNA(Trp) + 63 tRNA(Val) + 61 tRNA(Asp) + 57 tRNA (Glu) + PAS_chr1-4_0534_peptide  (cytoplasm)

15452. r_PAS_chr1-4_0538_peptide_translation
   2818 H2O + 1409 ATP + 1409 GTP + 28 L-Tyrosyl-tRNA(Tyr) + 62 L-Alanyl-tRNA(Ala) + 31 L-Arginyl-tRNA(Arg) + 33 L-Asparaginyl-tRNA(Asn) + 9 L-Cysteinyl-tRNA(Cys) + 35 L-Glutaminyl-tRNA(Gln) + 48 Glycyl-tRNA(Gly) + 13 L-Histidyl-tRNA(His) + 48 L-Isoleucyl-tRNA(Ile) + 71 L-Leucyl-tRNA(Leu) + 51 L-Lysine-tRNA (Lys) + 14 L-Methionyl-tRNA (Met) + 32 L-Phenylalanyl-tRNA(Phe) + 15 L-Prolyl-tRNA(Pro) + 53 L-Seryl-tRNA(Ser) + 35 L-Threonyl-tRNA(Thr) + 8 L-Tryptophanyl-tRNA(Trp) + 40 L-Valyl-tRNA(Val) + 41 L-Aspartyl-tRNA(Asp) + 37 L-Glutamyl-tRNA(Glu) => 2818 H+ + 2818 Phosphate + 1409 ADP + 1409 GDP + 28 tRNA(Tyr) + 62 tRNA(Ala) + 31 tRNA(Arg) + 33 tRNA(Asn) + 9 tRNA(Cys) + 35 tRNA(Gln) + 48 tRNA(Gly) + 13 tRNA(His) + 48 tRNA(Ile) + 71 tRNA(Leu) + 51 tRNA(Lys) + 14 tRNA(Met) + 32 tRNA(Phe) + 15 tRNA(Pro) + 53 tRNA(Ser) + 35 tRNA(Thr) + 8 tRNA(Trp) + 40 tRNA(Val) + 41 tRNA(Asp) + 37 tRNA (Glu) + PAS_chr1-4_0538_peptide  (cytoplasm)

15453. r_PAS_chr1-4_0545_peptide_translation
   1650 H2O + 825 ATP + 825 GTP + 16 L-Tyrosyl-tRNA(Tyr) + 31 L-Alanyl-tRNA(Ala) + 19 L-Arginyl-tRNA(Arg) + 26 L-Asparaginyl-tRNA(Asn) + 6 L-Cysteinyl-tRNA(Cys) + 18 L-Glutaminyl-tRNA(Gln) + 24 Glycyl-tRNA(Gly) + 4 L-Histidyl-tRNA(His) + 37 L-Isoleucyl-tRNA(Ile) + 35 L-Leucyl-tRNA(Leu) + 23 L-Lysine-tRNA (Lys) + 5 L-Methionyl-tRNA (Met) + 15 L-Phenylalanyl-tRNA(Phe) + 16 L-Prolyl-tRNA(Pro) + 31 L-Seryl-tRNA(Ser) + 27 L-Threonyl-tRNA(Thr) + 3 L-Tryptophanyl-tRNA(Trp) + 29 L-Valyl-tRNA(Val) + 33 L-Aspartyl-tRNA(Asp) + 14 L-Glutamyl-tRNA(Glu) => 1650 H+ + 1650 Phosphate + 825 ADP + 825 GDP + 16 tRNA(Tyr) + 31 tRNA(Ala) + 19 tRNA(Arg) + 26 tRNA(Asn) + 6 tRNA(Cys) + 18 tRNA(Gln) + 24 tRNA(Gly) + 4 tRNA(His) + 37 tRNA(Ile) + 35 tRNA(Leu) + 23 tRNA(Lys) + 5 tRNA(Met) + 15 tRNA(Phe) + 16 tRNA(Pro) + 31 tRNA(Ser) + 27 tRNA(Thr) + 3 tRNA(Trp) + 29 tRNA(Val) + 33 tRNA(Asp) + 14 tRNA (Glu) + PAS_chr1-4_0545_peptide  (cytoplasm)

15454. r_PAS_chr1-4_0551_peptide_translation
   5398 H2O + 2699 ATP + 2699 GTP + 33 L-Tyrosyl-tRNA(Tyr) + 98 L-Alanyl-tRNA(Ala) + 61 L-Arginyl-tRNA(Arg) + 67 L-Asparaginyl-tRNA(Asn) + 15 L-Cysteinyl-tRNA(Cys) + 53 L-Glutaminyl-tRNA(Gln) + 111 Glycyl-tRNA(Gly) + 21 L-Histidyl-tRNA(His) + 82 L-Isoleucyl-tRNA(Ile) + 132 L-Leucyl-tRNA(Leu) + 62 L-Lysine-tRNA (Lys) + 29 L-Methionyl-tRNA (Met) + 55 L-Phenylalanyl-tRNA(Phe) + 63 L-Prolyl-tRNA(Pro) + 126 L-Seryl-tRNA(Ser) + 62 L-Threonyl-tRNA(Thr) + 16 L-Tryptophanyl-tRNA(Trp) + 92 L-Valyl-tRNA(Val) + 85 L-Aspartyl-tRNA(Asp) + 86 L-Glutamyl-tRNA(Glu) => 5398 H+ + 5398 Phosphate + 2699 ADP + 2699 GDP + 33 tRNA(Tyr) + 98 tRNA(Ala) + 61 tRNA(Arg) + 67 tRNA(Asn) + 15 tRNA(Cys) + 53 tRNA(Gln) + 111 tRNA(Gly) + 21 tRNA(His) + 82 tRNA(Ile) + 132 tRNA(Leu) + 62 tRNA(Lys) + 29 tRNA(Met) + 55 tRNA(Phe) + 63 tRNA(Pro) + 126 tRNA(Ser) + 62 tRNA(Thr) + 16 tRNA(Trp) + 92 tRNA(Val) + 85 tRNA(Asp) + 86 tRNA (Glu) + PAS_chr1-4_0551_peptide  (cytoplasm)

15455. r_PAS_chr1-4_0558_peptide_translation
   1782 H2O + 891 ATP + 891 GTP + 19 L-Tyrosyl-tRNA(Tyr) + 19 L-Alanyl-tRNA(Ala) + 28 L-Arginyl-tRNA(Arg) + 20 L-Asparaginyl-tRNA(Asn) + 5 L-Cysteinyl-tRNA(Cys) + 15 L-Glutaminyl-tRNA(Gln) + 22 Glycyl-tRNA(Gly) + 12 L-Histidyl-tRNA(His) + 25 L-Isoleucyl-tRNA(Ile) + 35 L-Leucyl-tRNA(Leu) + 22 L-Lysine-tRNA (Lys) + 8 L-Methionyl-tRNA (Met) + 23 L-Phenylalanyl-tRNA(Phe) + 22 L-Prolyl-tRNA(Pro) + 34 L-Seryl-tRNA(Ser) + 34 L-Threonyl-tRNA(Thr) + 10 L-Tryptophanyl-tRNA(Trp) + 31 L-Valyl-tRNA(Val) + 29 L-Aspartyl-tRNA(Asp) + 32 L-Glutamyl-tRNA(Glu) => 1782 H+ + 1782 Phosphate + 891 ADP + 891 GDP + 19 tRNA(Tyr) + 19 tRNA(Ala) + 28 tRNA(Arg) + 20 tRNA(Asn) + 5 tRNA(Cys) + 15 tRNA(Gln) + 22 tRNA(Gly) + 12 tRNA(His) + 25 tRNA(Ile) + 35 tRNA(Leu) + 22 tRNA(Lys) + 8 tRNA(Met) + 23 tRNA(Phe) + 22 tRNA(Pro) + 34 tRNA(Ser) + 34 tRNA(Thr) + 10 tRNA(Trp) + 31 tRNA(Val) + 29 tRNA(Asp) + 32 tRNA (Glu) + PAS_chr1-4_0558_peptide  (cytoplasm)

15456. r_PAS_chr1-4_0561_peptide_translation
   1990 H2O + 995 ATP + 995 GTP + 19 L-Tyrosyl-tRNA(Tyr) + 36 L-Alanyl-tRNA(Ala) + 20 L-Arginyl-tRNA(Arg) + 18 L-Asparaginyl-tRNA(Asn) + 6 L-Cysteinyl-tRNA(Cys) + 22 L-Glutaminyl-tRNA(Gln) + 38 Glycyl-tRNA(Gly) + 9 L-Histidyl-tRNA(His) + 34 L-Isoleucyl-tRNA(Ile) + 53 L-Leucyl-tRNA(Leu) + 36 L-Lysine-tRNA (Lys) + 10 L-Methionyl-tRNA (Met) + 21 L-Phenylalanyl-tRNA(Phe) + 27 L-Prolyl-tRNA(Pro) + 24 L-Seryl-tRNA(Ser) + 26 L-Threonyl-tRNA(Thr) + 3 L-Tryptophanyl-tRNA(Trp) + 28 L-Valyl-tRNA(Val) + 28 L-Aspartyl-tRNA(Asp) + 39 L-Glutamyl-tRNA(Glu) => 1990 H+ + 1990 Phosphate + 995 ADP + 995 GDP + 19 tRNA(Tyr) + 36 tRNA(Ala) + 20 tRNA(Arg) + 18 tRNA(Asn) + 6 tRNA(Cys) + 22 tRNA(Gln) + 38 tRNA(Gly) + 9 tRNA(His) + 34 tRNA(Ile) + 53 tRNA(Leu) + 36 tRNA(Lys) + 10 tRNA(Met) + 21 tRNA(Phe) + 27 tRNA(Pro) + 24 tRNA(Ser) + 26 tRNA(Thr) + 3 tRNA(Trp) + 28 tRNA(Val) + 28 tRNA(Asp) + 39 tRNA (Glu) + PAS_chr1-4_0561_peptide  (cytoplasm)

15457. r_PAS_chr1-4_0566_peptide_translation
   1530 H2O + 765 ATP + 765 GTP + 17 L-Tyrosyl-tRNA(Tyr) + 15 L-Alanyl-tRNA(Ala) + 8 L-Arginyl-tRNA(Arg) + 24 L-Asparaginyl-tRNA(Asn) + 7 L-Cysteinyl-tRNA(Cys) + 14 L-Glutaminyl-tRNA(Gln) + 21 Glycyl-tRNA(Gly) + 18 L-Histidyl-tRNA(His) + 29 L-Isoleucyl-tRNA(Ile) + 42 L-Leucyl-tRNA(Leu) + 22 L-Lysine-tRNA (Lys) + 10 L-Methionyl-tRNA (Met) + 22 L-Phenylalanyl-tRNA(Phe) + 18 L-Prolyl-tRNA(Pro) + 33 L-Seryl-tRNA(Ser) + 20 L-Threonyl-tRNA(Thr) + 3 L-Tryptophanyl-tRNA(Trp) + 21 L-Valyl-tRNA(Val) + 17 L-Aspartyl-tRNA(Asp) + 21 L-Glutamyl-tRNA(Glu) => 1530 H+ + 1530 Phosphate + 765 ADP + 765 GDP + 17 tRNA(Tyr) + 15 tRNA(Ala) + 8 tRNA(Arg) + 24 tRNA(Asn) + 7 tRNA(Cys) + 14 tRNA(Gln) + 21 tRNA(Gly) + 18 tRNA(His) + 29 tRNA(Ile) + 42 tRNA(Leu) + 22 tRNA(Lys) + 10 tRNA(Met) + 22 tRNA(Phe) + 18 tRNA(Pro) + 33 tRNA(Ser) + 20 tRNA(Thr) + 3 tRNA(Trp) + 21 tRNA(Val) + 17 tRNA(Asp) + 21 tRNA (Glu) + PAS_chr1-4_0566_peptide  (cytoplasm)

15458. r_PAS_chr1-4_0570_peptide_translation
   2154 H2O + 1077 ATP + 1077 GTP + 25 L-Tyrosyl-tRNA(Tyr) + 32 L-Alanyl-tRNA(Ala) + 18 L-Arginyl-tRNA(Arg) + 16 L-Asparaginyl-tRNA(Asn) + 9 L-Cysteinyl-tRNA(Cys) + 13 L-Glutaminyl-tRNA(Gln) + 54 Glycyl-tRNA(Gly) + 3 L-Histidyl-tRNA(His) + 47 L-Isoleucyl-tRNA(Ile) + 42 L-Leucyl-tRNA(Leu) + 27 L-Lysine-tRNA (Lys) + 19 L-Methionyl-tRNA (Met) + 45 L-Phenylalanyl-tRNA(Phe) + 17 L-Prolyl-tRNA(Pro) + 42 L-Seryl-tRNA(Ser) + 31 L-Threonyl-tRNA(Thr) + 9 L-Tryptophanyl-tRNA(Trp) + 44 L-Valyl-tRNA(Val) + 24 L-Aspartyl-tRNA(Asp) + 21 L-Glutamyl-tRNA(Glu) => 2154 H+ + 2154 Phosphate + 1077 ADP + 1077 GDP + 25 tRNA(Tyr) + 32 tRNA(Ala) + 18 tRNA(Arg) + 16 tRNA(Asn) + 9 tRNA(Cys) + 13 tRNA(Gln) + 54 tRNA(Gly) + 3 tRNA(His) + 47 tRNA(Ile) + 42 tRNA(Leu) + 27 tRNA(Lys) + 19 tRNA(Met) + 45 tRNA(Phe) + 17 tRNA(Pro) + 42 tRNA(Ser) + 31 tRNA(Thr) + 9 tRNA(Trp) + 44 tRNA(Val) + 24 tRNA(Asp) + 21 tRNA (Glu) + PAS_chr1-4_0570_peptide  (cytoplasm)

15459. r_PAS_chr1-4_0575_peptide_translation
   366 H2O + 183 ATP + 183 GTP + 2 L-Tyrosyl-tRNA(Tyr) + 8 L-Alanyl-tRNA(Ala) + 4 L-Arginyl-tRNA(Arg) + 2 L-Asparaginyl-tRNA(Asn) + 3 L-Glutaminyl-tRNA(Gln) + 4 Glycyl-tRNA(Gly) + L-Histidyl-tRNA(His) + 6 L-Isoleucyl-tRNA(Ile) + 9 L-Leucyl-tRNA(Leu) + 9 L-Lysine-tRNA (Lys) + 2 L-Methionyl-tRNA (Met) + 6 L-Phenylalanyl-tRNA(Phe) + 7 L-Prolyl-tRNA(Pro) + 8 L-Seryl-tRNA(Ser) + 7 L-Threonyl-tRNA(Thr) + 6 L-Valyl-tRNA(Val) + L-Aspartyl-tRNA(Asp) + 6 L-Glutamyl-tRNA(Glu) => 366 H+ + 366 Phosphate + 183 ADP + 183 GDP + 2 tRNA(Tyr) + 8 tRNA(Ala) + 4 tRNA(Arg) + 2 tRNA(Asn) + 3 tRNA(Gln) + 4 tRNA(Gly) + tRNA(His) + 6 tRNA(Ile) + 9 tRNA(Leu) + 9 tRNA(Lys) + 2 tRNA(Met) + 6 tRNA(Phe) + 7 tRNA(Pro) + 8 tRNA(Ser) + 7 tRNA(Thr) + 6 tRNA(Val) + tRNA(Asp) + 6 tRNA (Glu) + PAS_chr1-4_0575_peptide  (cytoplasm)

15460. r_PAS_chr1-4_0579_peptide_translation
   1762 H2O + 881 ATP + 881 GTP + 19 L-Tyrosyl-tRNA(Tyr) + 20 L-Alanyl-tRNA(Ala) + 25 L-Arginyl-tRNA(Arg) + 18 L-Asparaginyl-tRNA(Asn) + 5 L-Cysteinyl-tRNA(Cys) + 11 L-Glutaminyl-tRNA(Gln) + 38 Glycyl-tRNA(Gly) + 10 L-Histidyl-tRNA(His) + 24 L-Isoleucyl-tRNA(Ile) + 46 L-Leucyl-tRNA(Leu) + 20 L-Lysine-tRNA (Lys) + 8 L-Methionyl-tRNA (Met) + 18 L-Phenylalanyl-tRNA(Phe) + 20 L-Prolyl-tRNA(Pro) + 30 L-Seryl-tRNA(Ser) + 33 L-Threonyl-tRNA(Thr) + 6 L-Tryptophanyl-tRNA(Trp) + 29 L-Valyl-tRNA(Val) + 33 L-Aspartyl-tRNA(Asp) + 27 L-Glutamyl-tRNA(Glu) => 1762 H+ + 1762 Phosphate + 881 ADP + 881 GDP + 19 tRNA(Tyr) + 20 tRNA(Ala) + 25 tRNA(Arg) + 18 tRNA(Asn) + 5 tRNA(Cys) + 11 tRNA(Gln) + 38 tRNA(Gly) + 10 tRNA(His) + 24 tRNA(Ile) + 46 tRNA(Leu) + 20 tRNA(Lys) + 8 tRNA(Met) + 18 tRNA(Phe) + 20 tRNA(Pro) + 30 tRNA(Ser) + 33 tRNA(Thr) + 6 tRNA(Trp) + 29 tRNA(Val) + 33 tRNA(Asp) + 27 tRNA (Glu) + PAS_chr1-4_0579_peptide  (cytoplasm)

15461. r_PAS_chr1-4_0593_peptide_translation
   1466 H2O + 733 ATP + 733 GTP + 12 L-Tyrosyl-tRNA(Tyr) + 37 L-Alanyl-tRNA(Ala) + 13 L-Arginyl-tRNA(Arg) + 13 L-Asparaginyl-tRNA(Asn) + 5 L-Cysteinyl-tRNA(Cys) + 9 L-Glutaminyl-tRNA(Gln) + 25 Glycyl-tRNA(Gly) + 4 L-Histidyl-tRNA(His) + 23 L-Isoleucyl-tRNA(Ile) + 31 L-Leucyl-tRNA(Leu) + 22 L-Lysine-tRNA (Lys) + 9 L-Methionyl-tRNA (Met) + 17 L-Phenylalanyl-tRNA(Phe) + 24 L-Prolyl-tRNA(Pro) + 29 L-Seryl-tRNA(Ser) + 19 L-Threonyl-tRNA(Thr) + L-Tryptophanyl-tRNA(Trp) + 27 L-Valyl-tRNA(Val) + 16 L-Aspartyl-tRNA(Asp) + 30 L-Glutamyl-tRNA(Glu) => 1466 H+ + 1466 Phosphate + 733 ADP + 733 GDP + 12 tRNA(Tyr) + 37 tRNA(Ala) + 13 tRNA(Arg) + 13 tRNA(Asn) + 5 tRNA(Cys) + 9 tRNA(Gln) + 25 tRNA(Gly) + 4 tRNA(His) + 23 tRNA(Ile) + 31 tRNA(Leu) + 22 tRNA(Lys) + 9 tRNA(Met) + 17 tRNA(Phe) + 24 tRNA(Pro) + 29 tRNA(Ser) + 19 tRNA(Thr) + tRNA(Trp) + 27 tRNA(Val) + 16 tRNA(Asp) + 30 tRNA (Glu) + PAS_chr1-4_0593_peptide  (cytoplasm)

15462. r_PAS_chr1-4_0598_peptide_translation
   2886 H2O + 1443 ATP + 1443 GTP + 24 L-Tyrosyl-tRNA(Tyr) + 43 L-Alanyl-tRNA(Ala) + 32 L-Arginyl-tRNA(Arg) + 38 L-Asparaginyl-tRNA(Asn) + 4 L-Cysteinyl-tRNA(Cys) + 18 L-Glutaminyl-tRNA(Gln) + 41 Glycyl-tRNA(Gly) + 14 L-Histidyl-tRNA(His) + 55 L-Isoleucyl-tRNA(Ile) + 55 L-Leucyl-tRNA(Leu) + 72 L-Lysine-tRNA (Lys) + 15 L-Methionyl-tRNA (Met) + 36 L-Phenylalanyl-tRNA(Phe) + 25 L-Prolyl-tRNA(Pro) + 35 L-Seryl-tRNA(Ser) + 40 L-Threonyl-tRNA(Thr) + 12 L-Tryptophanyl-tRNA(Trp) + 53 L-Valyl-tRNA(Val) + 60 L-Aspartyl-tRNA(Asp) + 49 L-Glutamyl-tRNA(Glu) => 2886 H+ + 2886 Phosphate + 1443 ADP + 1443 GDP + 24 tRNA(Tyr) + 43 tRNA(Ala) + 32 tRNA(Arg) + 38 tRNA(Asn) + 4 tRNA(Cys) + 18 tRNA(Gln) + 41 tRNA(Gly) + 14 tRNA(His) + 55 tRNA(Ile) + 55 tRNA(Leu) + 72 tRNA(Lys) + 15 tRNA(Met) + 36 tRNA(Phe) + 25 tRNA(Pro) + 35 tRNA(Ser) + 40 tRNA(Thr) + 12 tRNA(Trp) + 53 tRNA(Val) + 60 tRNA(Asp) + 49 tRNA (Glu) + PAS_chr1-4_0598_peptide  (cytoplasm)

15463. r_PAS_chr1-4_0601_peptide_translation
   2250 H2O + 1125 ATP + 1125 GTP + 25 L-Tyrosyl-tRNA(Tyr) + 48 L-Alanyl-tRNA(Ala) + 18 L-Arginyl-tRNA(Arg) + 26 L-Asparaginyl-tRNA(Asn) + 3 L-Cysteinyl-tRNA(Cys) + 11 L-Glutaminyl-tRNA(Gln) + 41 Glycyl-tRNA(Gly) + 5 L-Histidyl-tRNA(His) + 55 L-Isoleucyl-tRNA(Ile) + 47 L-Leucyl-tRNA(Leu) + 20 L-Lysine-tRNA (Lys) + 13 L-Methionyl-tRNA (Met) + 39 L-Phenylalanyl-tRNA(Phe) + 24 L-Prolyl-tRNA(Pro) + 39 L-Seryl-tRNA(Ser) + 39 L-Threonyl-tRNA(Thr) + 24 L-Tryptophanyl-tRNA(Trp) + 41 L-Valyl-tRNA(Val) + 19 L-Aspartyl-tRNA(Asp) + 25 L-Glutamyl-tRNA(Glu) => 2250 H+ + 2250 Phosphate + 1125 ADP + 1125 GDP + 25 tRNA(Tyr) + 48 tRNA(Ala) + 18 tRNA(Arg) + 26 tRNA(Asn) + 3 tRNA(Cys) + 11 tRNA(Gln) + 41 tRNA(Gly) + 5 tRNA(His) + 55 tRNA(Ile) + 47 tRNA(Leu) + 20 tRNA(Lys) + 13 tRNA(Met) + 39 tRNA(Phe) + 24 tRNA(Pro) + 39 tRNA(Ser) + 39 tRNA(Thr) + 24 tRNA(Trp) + 41 tRNA(Val) + 19 tRNA(Asp) + 25 tRNA (Glu) + PAS_chr1-4_0601_peptide  (cytoplasm)

15464. r_PAS_chr1-4_0604_peptide_translation
   1402 H2O + 701 ATP + 701 GTP + 11 L-Tyrosyl-tRNA(Tyr) + 36 L-Alanyl-tRNA(Ala) + 11 L-Arginyl-tRNA(Arg) + 15 L-Asparaginyl-tRNA(Asn) + L-Cysteinyl-tRNA(Cys) + 14 L-Glutaminyl-tRNA(Gln) + 28 Glycyl-tRNA(Gly) + 8 L-Histidyl-tRNA(His) + 17 L-Isoleucyl-tRNA(Ile) + 30 L-Leucyl-tRNA(Leu) + 25 L-Lysine-tRNA (Lys) + 4 L-Methionyl-tRNA (Met) + 17 L-Phenylalanyl-tRNA(Phe) + 16 L-Prolyl-tRNA(Pro) + 16 L-Seryl-tRNA(Ser) + 24 L-Threonyl-tRNA(Thr) + 5 L-Tryptophanyl-tRNA(Trp) + 36 L-Valyl-tRNA(Val) + 22 L-Aspartyl-tRNA(Asp) + 14 L-Glutamyl-tRNA(Glu) => 1402 H+ + 1402 Phosphate + 701 ADP + 701 GDP + 11 tRNA(Tyr) + 36 tRNA(Ala) + 11 tRNA(Arg) + 15 tRNA(Asn) + tRNA(Cys) + 14 tRNA(Gln) + 28 tRNA(Gly) + 8 tRNA(His) + 17 tRNA(Ile) + 30 tRNA(Leu) + 25 tRNA(Lys) + 4 tRNA(Met) + 17 tRNA(Phe) + 16 tRNA(Pro) + 16 tRNA(Ser) + 24 tRNA(Thr) + 5 tRNA(Trp) + 36 tRNA(Val) + 22 tRNA(Asp) + 14 tRNA (Glu) + PAS_chr1-4_0604_peptide  (cytoplasm)

15465. r_PAS_chr1-4_0608_peptide_translation
   1934 H2O + 967 ATP + 967 GTP + 16 L-Tyrosyl-tRNA(Tyr) + 35 L-Alanyl-tRNA(Ala) + 16 L-Arginyl-tRNA(Arg) + 13 L-Asparaginyl-tRNA(Asn) + 2 L-Cysteinyl-tRNA(Cys) + 16 L-Glutaminyl-tRNA(Gln) + 32 Glycyl-tRNA(Gly) + 8 L-Histidyl-tRNA(His) + 27 L-Isoleucyl-tRNA(Ile) + 49 L-Leucyl-tRNA(Leu) + 37 L-Lysine-tRNA (Lys) + 10 L-Methionyl-tRNA (Met) + 34 L-Phenylalanyl-tRNA(Phe) + 36 L-Prolyl-tRNA(Pro) + 35 L-Seryl-tRNA(Ser) + 22 L-Threonyl-tRNA(Thr) + 6 L-Tryptophanyl-tRNA(Trp) + 24 L-Valyl-tRNA(Val) + 27 L-Aspartyl-tRNA(Asp) + 38 L-Glutamyl-tRNA(Glu) => 1934 H+ + 1934 Phosphate + 967 ADP + 967 GDP + 16 tRNA(Tyr) + 35 tRNA(Ala) + 16 tRNA(Arg) + 13 tRNA(Asn) + 2 tRNA(Cys) + 16 tRNA(Gln) + 32 tRNA(Gly) + 8 tRNA(His) + 27 tRNA(Ile) + 49 tRNA(Leu) + 37 tRNA(Lys) + 10 tRNA(Met) + 34 tRNA(Phe) + 36 tRNA(Pro) + 35 tRNA(Ser) + 22 tRNA(Thr) + 6 tRNA(Trp) + 24 tRNA(Val) + 27 tRNA(Asp) + 38 tRNA (Glu) + PAS_chr1-4_0608_peptide  (cytoplasm)

15466. r_PAS_chr1-4_0615_peptide_translation
   1270 H2O + 635 ATP + 635 GTP + 12 L-Tyrosyl-tRNA(Tyr) + 37 L-Alanyl-tRNA(Ala) + 8 L-Arginyl-tRNA(Arg) + 7 L-Asparaginyl-tRNA(Asn) + 4 L-Cysteinyl-tRNA(Cys) + 9 L-Glutaminyl-tRNA(Gln) + 38 Glycyl-tRNA(Gly) + 2 L-Histidyl-tRNA(His) + 23 L-Isoleucyl-tRNA(Ile) + 35 L-Leucyl-tRNA(Leu) + 17 L-Lysine-tRNA (Lys) + 4 L-Methionyl-tRNA (Met) + 20 L-Phenylalanyl-tRNA(Phe) + 17 L-Prolyl-tRNA(Pro) + 27 L-Seryl-tRNA(Ser) + 23 L-Threonyl-tRNA(Thr) + 16 L-Valyl-tRNA(Val) + 6 L-Aspartyl-tRNA(Asp) + 12 L-Glutamyl-tRNA(Glu) => 1270 H+ + 1270 Phosphate + 635 ADP + 635 GDP + 12 tRNA(Tyr) + 37 tRNA(Ala) + 8 tRNA(Arg) + 7 tRNA(Asn) + 4 tRNA(Cys) + 9 tRNA(Gln) + 38 tRNA(Gly) + 2 tRNA(His) + 23 tRNA(Ile) + 35 tRNA(Leu) + 17 tRNA(Lys) + 4 tRNA(Met) + 20 tRNA(Phe) + 17 tRNA(Pro) + 27 tRNA(Ser) + 23 tRNA(Thr) + 16 tRNA(Val) + 6 tRNA(Asp) + 12 tRNA (Glu) + PAS_chr1-4_0615_peptide  (cytoplasm)